Transport in Klebsiella pneumoniae KCTC 2242
Subsystem of AGORA2 Klebsiella pneumoniae KCTC 2242, a genome-scale metabolic model of Klebsiella pneumoniae KCTC 2242, version 2.01. It holds 8 reactions.
Reactions are grouped by the subsystem they have in other AGORA2 strains.

1. 5-aminosalicylic acid ABC transporter, periplasmatic
   5-Aminosalicylic Acid (Mesalamine) [periplasm] + ATP [cytoplasm] + H2O [cytoplasm] -> 5-Aminosalicylic Acid (Mesalamine) [cytoplasm] + ADP [cytoplasm] + H+ [cytoplasm] + phosphate [cytoplasm]

2. N-Acetyl-5-Aminosalicylic Acid ABC transporter, periplasmatic
   N-Acetyl-5-Aminosalicylic Acid [cytoplasm] + ATP [cytoplasm] + H2O [cytoplasm] -> N-Acetyl-5-Aminosalicylic Acid [periplasm] + ADP [cytoplasm] + H+ [cytoplasm] + phosphate [cytoplasm]

3. N-Acetylisoniazid ABC transporter, periplasmatic
   N-Acetylisoniazid [cytoplasm] + ATP [cytoplasm] + H2O [cytoplasm] -> N-Acetylisoniazid [periplasm] + ADP [cytoplasm] + H+ [cytoplasm] + phosphate [cytoplasm]

4. Benzoate Transport (Diffusion), periplasmatic
   benzoate [periplasm] <-> benzoate [cytoplasm]

5. Isoniazid ABC transporter, periplasmatic
   ATP [cytoplasm] + H2O [cytoplasm] + Isoniazid [periplasm] -> ADP [cytoplasm] + H+ [cytoplasm] + Isoniazid [cytoplasm] + phosphate [cytoplasm]

6. Mucolactone diffusion extracellular to periplasm
   mucolactone [extracellular] <-> mucolactone [periplasm]

7. Mucolactone transport in via proton symport reversible periplasmatic
   H+ [periplasm] + mucolactone [periplasm] <-> H+ [cytoplasm] + mucolactone [cytoplasm]

8. Trimethylamine N-oxide transport via proton symport, reversible, periplasmatic
   H+ [periplasm] + Trimethylamine N-oxide [periplasm] <-> H+ [cytoplasm] + Trimethylamine N-oxide [cytoplasm]